curated_model_2017_09_19_11:19:20 (gulermalaria/iPfal17_curation), a genome-scale metabolic model of an organism or community that the file does not name: subsystems with one or two reactions
The model file names no subsystems; reactions are grouped by the subsystem or pathway that their identifiers have in BiGG, VMH, KEGG or MetaCyc, so a group may be only a fragment of its pathway.

Urea cycle/amino group metabolism
1. arginase, EC 3.5.3.1
   L_Arginine + H2O -> Ornithine + Urea  (cytoplasm)
   Genes: PFI0320w

Alanine and Aspartate Metabolism
1. Asparagine synthase (glutamine-hydrolysing), EC 6.3.5.4
   L_Aspartate + ATP + L_Glutamine + H2O -> AMP + L_Asparagine + L_Glutamate + H + Diphosphate  (cytoplasm)
   Genes: PFC0395w
2. Aspartate transaminase, EC 2.6.1.1
   2_Oxoglutarate + L_Aspartate <-> L_Glutamate + Oxaloacetate  (cytoplasm)
   Genes: PFB0200c

Amino acids and related molecules
1. 3-hydroxyisobutyryl-CoA hydrolase, EC 3.1.2.4
   H2O + S 3 Hydroxyisobutyryl CoA -> 3-Hydroxy-2-methylpropanoate + Coenzyme_A + 2 H  (cytoplasm)
   Genes: PFL1940w
2. formylmethionine deformylase, EC 3.5.1.31
   N Formyl L methionine + H2O -> Formate + L_Methionine  (cytoplasm)
   Genes: PFI0380c

Threonine and Lysine Metabolism
1. saccharopine dehydrogenase (NAD+, L-lysine-forming), EC 1.5.1.7
   H2O + NAD+ + L_Saccharopine <-> 2_Oxoglutarate + H + L_Lysine + Nicotinamide adenine dinucleotide reduced  (cytoplasm)
   Genes: PFB0880w
2. Lysine decarboxylase, EC 4.1.1.18
   H + L_Lysine -> 1 5 Diaminopentane + CO2  (cytoplasm)
   Genes: PFD0285c or PFD0670c

Methionine Metabolism
1. adenosylhomocysteinase, EC 3.3.1.1
   S Adenosyl L homocysteine + H2O -> Adenosine + L_Homocysteine  (cytoplasm)
   Genes: PFE1050w
2. methionine adenosyltransferase, EC 2.5.1.6
   ATP + H2O + L_Methionine -> S Adenosyl L methionine + Phosphate + Diphosphate  (cytoplasm)
   Genes: PFI1090w

Selenoamino acid metabolism
1. selenide, water dikinase, EC 2.7.9.3
   ATP + H2O + Selenide -> AMP + Phosphate + Selenophosphate  (cytoplasm)
   Genes: PFI0505c

Aminosugars metabolism
1. glucosamine-phosphate N-acetyltransferase, EC 2.3.1.4
   Acetyl_CoA + D Glucosamine 6 phosphate <-> N Acetyl D glucosamine 6 phosphate + Coenzyme_A + H  (cytoplasm)
2. Phosphoacetylglucosamine mutase, EC 5.4.2.3
   N Acetyl D glucosamine 6 phosphate <-> N Acetyl D glucosamine 1 phosphate  (cytoplasm)
   Genes: PF11_0311

Membrane Lipid Metabolism
1. acetyl-CoA C-acetyltransferase, EC 2.3.1.9
   2 Acetyl_CoA <-> Acetoacetyl_CoA + Coenzyme_A  (cytoplasm)
   Genes: PF14_0484
2. acetyl-CoA C-acyltransferase, EC 2.3.1.9
   Acetoacetyl_CoA + Coenzyme_A -> 2 Acetyl_CoA  (cytoplasm)
   Genes: PF14_0484

Pyruvate metabolism
1. Acetate-CoA ligase, EC 6.2.1.1
   Acetate + ATP + Coenzyme_A -> Acetyl_CoA + AMP + Diphosphate  (cytoplasm)
   Genes: PFF1350c
2. Propionate-CoA ligase, EC 6.2.1.17
   ATP + Coenzyme_A + Propionate n C30 -> AMP + Propanoyl_CoA + Diphosphate  (cytoplasm)
   Genes: PFF1350c

Tetrahydrobiopterin
1. 6-pyruvoyltetrahydropterin synthase, EC 4.2.3.12
   2 Amino 4 hydroxy 6 erythro 1 2 3 trihydroxypropyl dihydropteridine triphosphate -> 6-Pyruvoyl-5,6,7,8-tetrahydropterin + Inorganic_triphosphate  (cytoplasm)
   Genes: PFF1360w

NAD Metabolism
1. NAD+ synthase (glutamine-hydrolysing), EC 6.3.5.1
   ATP + Deamino_NAD + L_Glutamine + H2O -> AMP + L_Glutamate + H + NAD+ + Diphosphate  (cytoplasm)
   Genes: PFI1310w

Thiamine metabolism
1. Thiamin phosphatase, EC 3.1.3.2
   H2O + Thiamin_monophosphate -> Phosphate + Thiamin  (cytoplasm)
   Genes: PF07_0059
2. thiamine diphosphokinase, EC 2.7.6.2
   ATP + Thiamin -> AMP + H + Thiamine_diphosphate  (cytoplasm)
   Genes: PFI1195c

Vitamin B6 metabolism
1. rxn05144
   Glyceraldehyde 3 phosphate + L_Glutamine + D Ribulose 5 phosphate <-> L_Glutamate + Pyridoxal 5 phosphate  (cytoplasm)
   Genes: PF11_0169

Inorganic Ion Transport and Metabolism
1. ferroxidase, EC 1.16.3.1
   4 Fe2 + 4 H + O2 -> 4 Fe3 + 2 H2O  (cytoplasm)
2. Nitrite transport in via proton symport, reversible
   H [extracellular] + Nitrite [extracellular] <-> H [cytoplasm] + Nitrite [cytoplasm]
   Genes: PFC0725c

Glycoprotein Metabolism
1. dolichol kinase, EC 2.7.1.108
   CTP + Dolichol -> CDP + Dolichol_phosphate + H  (cytoplasm)
   Genes: PFA0485w

Cholesterol metabolism
1. farnesyltranstransferase, EC 2.5.1.29
   Farnesyl_diphosphate + Isopentenyl_diphosphate -> Geranylgeranyl diphosphate + Diphosphate  (cytoplasm)
   Genes: PF11_0483

Terpenoid backbone biosynthesis
1. Geranylgeranyltranstransferase, EC 2.5.1.81
   Geranylgeranyl diphosphate + Isopentenyl_diphosphate -> all trans Pentaprenyl diphosphate + Diphosphate  (cytoplasm)

Fatty acid biosynthesis
1. stearoyl-CoA 9-desaturase, EC 1.14.19.1
   H + Nicotinamide adenine dinucleotide phosphate reduced + O2 + Tetradecanoyl CoA n C140CoA -> 2 H2O + NADP+ + Tetradecenoyl CoA n C141CoA  (cytoplasm)
   Genes: PFE0555w
2. stearoyl-CoA 9-desaturase
   H + Nicotinamide adenine dinucleotide phosphate reduced + O2 + Octadecenoyl CoA n C181CoA -> 2 H2O + NADP+ + Octadecynoyl CoA n C182CoA  (cytoplasm)
   Genes: PFE0555w

Biomass and maintenance functions
1. ATP maintenance requirement, EC 3.6.1.15, 3.6.1.3, 3.6.1.5
   ATP + H2O -> ADP + H + Phosphate  (cytoplasm)

Transport, Inner Membrane
1. Ethanolamine transport in via proton symport
   Ethanolamine [extracellular] + H [extracellular] -> Ethanolamine [cytoplasm] + H [cytoplasm]

Nucleotides and nucleic acids
1. purine-nucleoside phosphorylase, EC 2.4.2.1
   5_methylthioinosine + Phosphate -> 5 methylthio d ribose 1 phosphate + Hypoxanthine  (cytoplasm)
   Genes: PFE0660c

Transport, mitochondria
1. Acetyl-CoA:CoA antiporter, mitochondrial
   Acetyl_CoA [cytoplasm] <-> Acetyl_CoA [mitochondria]

Butanoate metabolism
1. HCO3 equilibration reaction, EC 4.2.1.1
   CO2 + H2O -> H + Bicarbonate  (cytoplasm)
   Genes: PF11_0410

Purine metabolism
1. Nucleoside diphosphate kinase  ATPIDP, EC 2.7.4.6
   ATP + IDP C10H11N4O11P2 -> ADP + ITP  (cytoplasm)
   Genes: PF13_0349 or PFF0275c

Cofactor and Prosthetic Group Metabolism
1. Hydrogen peroxide reductase (thioredoxin), EC 1.11.1.15, 1.11.1.16
   ROOH + Hydrogen_peroxide + Reduced_thioredoxin -> ROH + 2 H2O + Oxidized_thioredoxin  (cytoplasm)
   Genes: PF14_0368
2. Hydrogen peroxide reductase (thioredoxin), EC 1.11.1.15, 1.11.1.16
   proteinSS + Reduced_thioredoxin -> proteinSHSH + Oxidized_thioredoxin  (cytoplasm)
   Genes: PF14_0368

Glutathione metabolism
1. GTHP_c
   ROOH + 2 Reduced_glutathione + Hydrogen_peroxide -> ROH + Oxidized_glutathione + 2 H2O  (cytoplasm)
   Genes: PFL0595c
2. GTHP_c2
   2 Reduced_glutathione + proteinSS -> Oxidized_glutathione + proteinSHSH  (cytoplasm)
   Genes: PFL0595c

Citric Acid Cycle
1. Malate dehydrogenase  mitochondrial, EC 1.1.1.299, 1.1.1.37
   L_Malate + NAD+ <-> H + Nicotinamide adenine dinucleotide reduced + Oxaloacetate  (mitochondria)
   Genes: PFF0895w

Histidine metabolism
1. Phosphoribosylpyrophosphate synthetase, EC 2.7.6.1
   ATP + alpha D Ribose 5 phosphate -> AMP + H + 5 Phospho alpha D ribose 1 diphosphate  (cytoplasm)
   Genes: PF13_0143 or PF13_0157

Glycine and Serine Metabolism
1. Glycine hydroxymethyltransferase, reversible, EC 2.1.2.1
   L_Serine + 5 6 7 8 Tetrahydrofolate <-> Glycine + H2O + 5 10 Methylenetetrahydrofolate  (cytoplasm)
   Genes: PFL1720w
2. Glycine hydroxymethyltransferase, reversible, EC 2.1.2.1
   L-Serine + 5 6 7 8 Tetrahydrofolate <-> Glycine + H2O + 5 10 Methylenetetrahydrofolate  (mitochondria)
   Genes: PFL1720w